Phosphatidylcholine Biosynthesis PC(18:3(9Z,12Z,15Z)/22:1(13Z)) (SMP0070238, PW071254)

Organism: Mus musculus
Category: Metabolite Pathway / Metabolic
Propagated by homology from PW015397

Description:
Phosphatidylcholines (PC) are a class of phospholipids that incorporate a phosphocholine headgroup into a diacylglycerol backbone. They are the most abundant phospholipid in eukaryotic cell membranes and has both structural and signalling roles. In eukaryotes, there exist two phosphatidylcholine biosynthesis pathways: the Kennedy pathway and the methylation pathway. The Kennedy pathway begins with the direct phosphorylation of free choline into phosphocholine followed by conversion into CDP-choline and subsequently phosphatidylcholine. It is the major synthesis route in animals. The methylation pathway involves the 3 successive methylations of phosphatidylethanolamine to form phosphatidylcholine. The first reaction of the Kennedy pathway involves the cytosol-localized enzyme choline/ethanolamine kinase catalyzing the conversion of choline into phosphocholine. Second, choline-phosphate cytidylyltransferase, localized to the endoplasmic reticulum membrane, catalyzes the conversion of phosphocholine to CDP-choline. Last, choline/ethanolaminephosphotransferase catalyzes phosphatidylcholine biosynthesis from CDP-choline. It requires either magnesium or manganese ions as cofactors. A parallel Kennedy pathway forms phosphatidylethanolamine from ethanolamine - the only difference being a different enzyme, ethanolamine-phosphate cytidylyltransferase, catalyzing the second step. Phosphatidylethanolamine is also synthesized from phosphatidylserine in the mitochondrial membrane by phosphatidylserine decarboxylase. Phosphatidylethanolamine funnels into the methylation pathway in which phosphatidylethanolamine N-methyltransferase (PEMT) then catalyzes three sequential N-methylation steps to convert phosphatidylethanolamine to phosphatidylcholine. PEMT uses S-adenosyl-L-methionine as a methyl donor.

Steps:
1. PS(18:3(9Z,12Z,15Z)/22:1(13Z)) => PE(18:3(9Z,12Z,15Z)/22:1(13Z)) + Carbon dioxide; catalyst: Phosphatidylserine decarboxylase proenzyme, mitochondrial (Pisd)
2. Transport: PE(18:3(9Z,12Z,15Z)/22:1(13Z)) [Endoplasmic Reticulum Membrane] => PE(18:3(9Z,12Z,15Z)/22:1(13Z)) [Mitochondrial membrane]
3. Transport: PE(18:3(9Z,12Z,15Z)/22:1(13Z)) [Mitochondrial Inner Membrane] => PE(18:3(9Z,12Z,15Z)/22:1(13Z)) [Mitochondrial membrane]
4. PE(18:3(9Z,12Z,15Z)/22:1(13Z)) + S-Adenosylmethionine => S-Adenosylhomocysteine + PE-NMe(18:3(9Z,12Z,15Z)/22:1(13Z)); catalyst: Phosphatidylethanolamine N-methyltransferase (Pemt)
5. PE-NMe(18:3(9Z,12Z,15Z)/22:1(13Z)) + S-Adenosylmethionine => S-Adenosylhomocysteine + PE-NMe2(18:3(9Z,12Z,15Z)/22:1(13Z)); catalyst: Phosphatidylethanolamine N-methyltransferase (Pemt); EC 2.1.1.71
6. S-Adenosylmethionine + PE-NMe2(18:3(9Z,12Z,15Z)/22:1(13Z)) => S-Adenosylhomocysteine + PC(18:3(9Z,12Z,15Z)/22:1(13Z)); catalyst: Phosphatidylethanolamine N-methyltransferase (Pemt); EC 2.1.1.71
7. Transport: PC(18:3(9Z,12Z,15Z)/22:1(13Z)) [Endoplasmic Reticulum Membrane] => PC(18:3(9Z,12Z,15Z)/22:1(13Z)) [Mitochondrial membrane]
8. Ethanolamine + Adenosine triphosphate => Adenosine diphosphate + Hydrogen Ion + O-Phosphoethanolamine; catalyst: Choline kinase alpha (Chka); EC 2.7.1.82
9. Cytidine triphosphate + O-Phosphoethanolamine => CDP-Ethanolamine + Pyrophosphate; catalyst: Ethanolamine-phosphate cytidylyltransferase (Pcyt2); EC 2.7.7.14
10. CDP-Ethanolamine + DG(18:3(9Z,12Z,15Z)/22:1(13Z)/0:0) => Cytidine monophosphate + PE(18:3(9Z,12Z,15Z)/22:1(13Z)); catalyst: Choline/ethanolaminephosphotransferase 1 (Cept1)
11. Choline + Adenosine triphosphate => Adenosine diphosphate + Phosphorylcholine; catalyst: Choline kinase alpha (Chka)
12. Cytidine triphosphate + Phosphorylcholine => CDP-Choline + Pyrophosphate; catalyst: Choline-phosphate cytidylyltransferase A (Pcyt1a); EC 2.7.7.15
13. CDP-Choline + DG(18:3(9Z,12Z,15Z)/22:1(13Z)/0:0) => Cytidine monophosphate + Hydrogen Ion + PC(18:3(9Z,12Z,15Z)/22:1(13Z)); catalyst: Choline/ethanolaminephosphotransferase 1 (Cept1)

Proteins:
Choline-phosphate cytidylyltransferase A (Pcyt1a, P49586); Ethanolamine-phosphate cytidylyltransferase (Pcyt2, Q922E4); Choline kinase alpha (Chka, O54804); Choline/ethanolaminephosphotransferase 1 (Cept1, Q8BGS7); Phosphatidylethanolamine N-methyltransferase (Pemt, Q61907); Phosphatidylserine decarboxylase proenzyme, mitochondrial (Pisd, Q8BSF4)

Metabolites:
Adenosine diphosphate; Adenosine triphosphate; CDP-Choline; CDP-Ethanolamine; Carbon dioxide; Choline; Cytidine monophosphate; Cytidine triphosphate; DG(18:3(9Z,12Z,15Z)/22:1(13Z)/0:0); Ethanolamine; Hydrogen Ion; O-Phosphoethanolamine; PC(18:3(9Z,12Z,15Z)/22:1(13Z)); PE(18:3(9Z,12Z,15Z)/22:1(13Z)); PE-NMe(18:3(9Z,12Z,15Z)/22:1(13Z)); PE-NMe2(18:3(9Z,12Z,15Z)/22:1(13Z)); PS(18:3(9Z,12Z,15Z)/22:1(13Z)); Phosphorylcholine; Pyrophosphate; S-Adenosylhomocysteine; S-Adenosylmethionine

References:
PMID 15489334, PMID 21183079, PMID 19468303, PMID 15161093, PMID 12693553